Methanococcus_maripaludis_S2_SEED_model (marichards/methanococcus): Lysine biosynthesis
Organism: Methanococcus maripaludis S2
5 reactions and 2 genes.
The model file names no subsystems; reactions are grouped by the subsystem or pathway that their identifiers have in BiGG, VMH, KEGG or MetaCyc, so a group may be only a fragment of its pathway.

1. LL-2,6-Diaminoheptanedioate 2-epimerase, EC 5.1.1.7
   LL-2,6-Diaminopimelate <=> meso-2,6-Diaminopimelate  (cytosol)
   Genes: fig|267377.1.peg.917

2. meso-2,6-Diaminoheptanedioate carboxy-lyase, EC 4.1.1.20
   H+ + meso-2,6-Diaminopimelate => CO2 + L-Lysine  (cytosol)
   Genes: fig|267377.1.peg.1200

3. UDP-N-acetylmuramoyl-L-alanyl-D-glutamate:meso-2,6-, EC 6.3.2.13
   ATP + UDP-N-acetylmuramoyl-L-alanyl-D-glutamate + meso-2,6-Diaminopimelate => H+ + Phosphate + UDP-N-acetylmuramoyl-L-alanyl-D-gamma-glutamyl-meso-2-6-diaminopimelate + ADP  (cytosol)
   Genes: unknown gene

4. UDP-N-acetylmuramoyl-L-alanyl-D-glutamyl-meso-2,6-, EC 6.3.2.10
   ATP + UDP-N-acetylmuramoyl-L-alanyl-D-gamma-glutamyl-meso-2-6-diaminopimelate + Ala-Ala => H+ + Phosphate + ADP + UDP-N-acetylmuramoyl-L-alanyl-D-glutamyl-6-carboxy-L-lysyl-D-alanyl- D-alanine  (cytosol)
   Genes: unknown gene

5. rxn03012, EC 3.5.99.-
   L-2-Amino-6-oxopimelate => H+ + H2O + tetrahydrodipicolinate  (cytosol)
   Genes: unknown gene

Genes: fig|267377.1.peg.917, fig|267377.1.peg.1200